One subsystem of Clostridium ljungdahlii DSM 13528_GCF_000143685.1.seed (wupeng1998/PEAR), a genome-scale metabolic model of Clostridium ljungdahlii DSM 13528: 4 reactions and 1 gene.
The model file names no subsystems; reactions are grouped by the subsystem or pathway that their identifiers have in BiGG, VMH, KEGG or MetaCyc, so a group may be only a fragment of its pathway.

1. sn-Glycero-3-phosphocholine glycerophosphohydrolase, EC 3.1.4.2, 3.1.4.46
   H2O + Glycerophosphocholine → H+ + Glycerol-3-phosphate + Choline  (cytosol)
   Genes: WP_029170036.1

2. CTP:sn-glycerol-3-phosphate cytidylyltransferase, EC 2.7.7.39
   CTP + Glycerol-3-phosphate → PPi + CDPglycerol  (cytosol)

3. sn-Glycero-3-phosphoethanolamine glycerophosphohydrolase, EC 3.1.4.2, 3.1.4.46
   H2O + Glycerophosphoethanolamine → H+ + Glycerol-3-phosphate + Aminoethanol  (cytosol)
   Genes: WP_029170036.1

4. sn-Glycerol-3-phosphate:NAD+ 2-oxidoreductase, EC 1.1.1.8, 1.1.1.94
   NADH + H+ + Glycerone-phosphate → NAD + Glycerol-3-phosphate  (cytosol)

Subsystem: Glycerophospholipid metabolism